Transport, periplasmatic in Acinetobacter baumannii OIFC035 (part 1 of 2)
Subsystem of AGORA2 Acinetobacter baumannii OIFC035, a genome-scale metabolic model of Acinetobacter baumannii OIFC035, version 2.01. It holds 310 reactions.

1. 2-Hydroxyphenylacetate diffusion extracellular to periplasm (2HYOXPLACtex)
   2-Hydroxyphenylacetate [extracellular space] <=> 2-Hydroxyphenylacetate [periplasm]

2. 2-Hydroxyphenylacetate transport in via proton symport reversible, periplasmatic (2HYOXPLACt2rpp)
   2-Hydroxyphenylacetate [periplasm] + proton [periplasm] <=> 2-Hydroxyphenylacetate [cytosol] + proton [cytosol]

3. 4-Aminobutanoate diffusion extracellular to periplasm (4ABUTtex)
   4-Aminobutanoate [extracellular space] <=> 4-Aminobutanoate [periplasm]

4. Transport of 4-Aminobutyrate  via Proton Symport, Reversible, periplasmatic (ABUTt2rpp)
   4-Aminobutanoate [periplasm] + proton [periplasm] <=> 4-Aminobutanoate [cytosol] + proton [cytosol]

5. 4-hydroxyphenylacetate diffusion extracellular to periplasm (4HPHACtex)
   4-hydroxyphenylacetate [extracellular space] <=> 4-hydroxyphenylacetate [periplasm]

6. hydroxyphenylacetate transport in via proton symporter, periplasmatic (HPACt2rpp)
   4-hydroxyphenylacetate [periplasm] + proton [periplasm] <=> 4-hydroxyphenylacetate [cytosol] + proton [cytosol]

7. 7-Aminoclonazepam diffusion extracellular to periplasm (7A_CZPtex)
   7-Aminoclonazepam [extracellular space] <=> 7-Aminoclonazepam [periplasm]

8. 7-Aminoclonazepam transport, reversible, hypothetical reaction, periplasmatic (t7ACZPpp)
   7-Aminoclonazepam [periplasm] <=> 7-Aminoclonazepam [cytosol]

9. acetoacetate diffusion extracellular to periplasm (ACACtex)
   Acetoacetate [extracellular space] <=> Acetoacetate [periplasm]

10. Acetoacetate Transport via Proton Symport, periplasmatic (ACACt2pp)
   Acetoacetate [periplasm] + proton [periplasm] <=> Acetoacetate [cytosol] + proton [cytosol]

11. acetaldehyde diffusion extracellular to periplasm (ACALDtex)
   Acetaldehyde [extracellular space] <=> Acetaldehyde [periplasm]

12. Acetaldehyde Reversible Transport, periplasmatic (ACALDtpp)
   Acetaldehyde [periplasm] <=> Acetaldehyde [cytosol]

13. N-acetyl-D-glucosamine diffusion extracellular to periplasm (ACGAMtex)
   N-acetyl-D-glucosamine [extracellular space] <=> N-acetyl-D-glucosamine [periplasm]

14. N-Acetyl-D-glucosamine transport via PEP:Pyr PTS, periplasmatic (ACGAptspp)
   N-acetyl-D-glucosamine [periplasm] + Phosphoenolpyruvate [cytosol] => N-acetyl-D-glucosamine 6-phosphate(2-) [cytosol] + Pyruvate [cytosol]

15. acetate diffusion extracellular to periplasm (ACtex)
   Acetate [extracellular space] <=> Acetate [periplasm]

16. acetate transporter, periplasmatic (ACtrpp)
   Acetate [periplasm] <=> Acetate [cytosol]

17. Adenine diffusion extracellular to periplasm (ADEtex)
   Adenine [extracellular space] <=> Adenine [periplasm]

18. Adenosylcobalamin diffusion extracellular to periplasm (ADOCBLtex)
   Adenosylcobalamin [extracellular space] <=> Adenosylcobalamin [periplasm]

19. Adenosylcobalamin transport via ABC system, periplasmatic (ADOCBLabcpp)
   Adenosylcobalamin [periplasm] + ATP [cytosol] + Water [cytosol] => Adenosylcobalamin [cytosol] + ADP [cytosol] + proton [cytosol] + hydrogenphosphate [cytosol]

20. 2-Oxoglutarate diffusion extracellular to periplasm (AKGtex)
   2-Oxoglutarate [extracellular space] <=> 2-Oxoglutarate [periplasm]

21. 2-oxoglutarate reversible transport via symport, periplasmatic (AKGt2rpp)
   2-Oxoglutarate [periplasm] + proton [periplasm] <=> 2-Oxoglutarate [cytosol] + proton [cytosol]

22. L-alanyl-L-aspartate diffusion extracellular to periplasm (ALAASPtex)
   L-alanyl-L-aspartate [extracellular space] <=> L-alanyl-L-aspartate [periplasm]

23. L-alanyl-L-aspartate transport via ABC system, periplasmatic (ALAASPabcpp)
   L-alanyl-L-aspartate [periplasm] + ATP [cytosol] + Water [cytosol] => ADP [cytosol] + L-alanyl-L-aspartate [cytosol] + proton [cytosol] + hydrogenphosphate [cytosol]

24. L-alanyl-L-glutamine diffusion extracellular to periplasm (ALAGLNtex)
   L-alanyl-L-glutamine [extracellular space] <=> L-alanyl-L-glutamine [periplasm]

25. L-alanyl-L-glutamine transport via ABC system, periplasmatic (ALAGLNabcpp)
   L-alanyl-L-glutamine [periplasm] + ATP [cytosol] + Water [cytosol] => ADP [cytosol] + L-alanyl-L-glutamine [cytosol] + proton [cytosol] + hydrogenphosphate [cytosol]

26. L-alanyl-L-glutamate diffusion extracellular to periplasm (ALAGLUtex)
   L-alanyl-L-glutamate [extracellular space] <=> L-alanyl-L-glutamate [periplasm]

27. L-alanyl-L-glutamate transport via ABC system, periplasmatic (ALAGLUabcpp)
   L-alanyl-L-glutamate [periplasm] + ATP [cytosol] + Water [cytosol] => ADP [cytosol] + L-alanyl-L-glutamate [cytosol] + proton [cytosol] + hydrogenphosphate [cytosol]

28. L-alanylglycine diffusion extracellular to periplasm (ALAGLYtex)
   L-alanylglycine [extracellular space] <=> L-alanylglycine [periplasm]

29. L-alanylglycine transport via ABC system, periplasmatic (ALAGLYabcpp)
   L-alanylglycine [periplasm] + ATP [cytosol] + Water [cytosol] => ADP [cytosol] + L-alanylglycine [cytosol] + proton [cytosol] + hydrogenphosphate [cytosol]

30. L-alanyl-L-histidine diffusion extracellular to periplasm (ALAHIStex)
   L-alanyl-L-histidine [extracellular space] <=> L-alanyl-L-histidine [periplasm]

31. L-alanyl-L-histidine transport via ABC system, periplasmatic (ALAHISabcpp)
   L-alanyl-L-histidine [periplasm] + ATP [cytosol] + Water [cytosol] => ADP [cytosol] + L-alanyl-L-histidine [cytosol] + proton [cytosol] + hydrogenphosphate [cytosol]

32. L-alanyl-L-leucine diffusion extracellular to periplasm (ALALEUtex)
   L-alanyl-L-leucine [extracellular space] <=> L-alanyl-L-leucine [periplasm]

33. L-alanyl-L-leucine transport via ABC system, periplasmatic (ALALEUabcpp)
   L-alanyl-L-leucine [periplasm] + ATP [cytosol] + Water [cytosol] => ADP [cytosol] + L-alanyl-L-leucine [cytosol] + proton [cytosol] + hydrogenphosphate [cytosol]

34. L-alanyl-L-threonine diffusion extracellular to periplasm (ALATHRtex)
   L-alanyl-L-threonine [extracellular space] <=> L-alanyl-L-threonine [periplasm]

35. L-alanyl-L-threonine transport via ABC system, periplasmatic (ALATHRabcpp)
   L-alanyl-L-threonine [periplasm] + ATP [cytosol] + Water [cytosol] => ADP [cytosol] + L-alanyl-L-threonine [cytosol] + proton [cytosol] + hydrogenphosphate [cytosol]

36. D-alanine diffusion extracellular to periplasm (ALA_Dtex)
   D-alanine [extracellular space] <=> D-alanine [periplasm]

37. D-Alanine Transport via Proton Symport, periplasmatic (DALAt2rpp)
   D-alanine [periplasm] + proton [periplasm] <=> D-alanine [cytosol] + proton [cytosol]

38. L-alanine diffusion extracellular to periplasm (ALA_Ltex)
   L-alanine [extracellular space] <=> L-alanine [periplasm]

39. Transport of Alanine via Pat4, periplasmatic (ALAPAT4tepp)
   L-alanine [periplasm] <=> L-alanine [cytosol]

40. L-alanine transport in via proton symport, periplasmatic (ALAt2pp)
   L-alanine [periplasm] + proton [periplasm] => L-alanine [cytosol] + proton [cytosol]

41. Alanine-Sodium Symporter, periplasmatic (ALAt4pp)
   L-alanine [periplasm] + Sodium [periplasm] => L-alanine [cytosol] + Sodium [cytosol]

42. Allantoin diffusion extracellular to periplasm (ALLTNtex)
   Allantoin [extracellular space] <=> Allantoin [periplasm]

43. Allatoin transport in via proton symport, periplasmatic (ALLTNt2rpp)
   Allantoin [periplasm] + proton [periplasm] <=> Allantoin [cytosol] + proton [cytosol]

44. 7-Amino Nitrozepam diffusion extracellular to periplasm (ANZPtex)
   7-Amino Nitrozepam [extracellular space] <=> 7-Amino Nitrozepam [periplasm]

45. 7-Amino Nitrozepam transport, reversible, hypothetical reaction, periplasmatic (tANZPpp)
   7-Amino Nitrozepam [periplasm] <=> 7-Amino Nitrozepam [cytosol]

46. Arbutin diffusion extracellular to periplasm (ARBTtex)
   Arbutin [extracellular space] <=> Arbutin [periplasm]

47. arbutin transport via PEP:Pyr PTS, periplasmatic (ARBTptspp)
   Arbutin [periplasm] + Phosphoenolpyruvate [cytosol] => Arbutin 6-phosphate [cytosol] + Pyruvate [cytosol]

48. L-arginine diffusion extracellular to periplasm (ARG_Ltex)
   L-arginine [extracellular space] <=> L-arginine [periplasm]

49. L arginine transport in via proton symport, periplasmatic (ARGt2pp)
   L-arginine [periplasm] + proton [periplasm] => L-arginine [cytosol] + proton [cytosol]

50. Y+Lat2 Utilized Transport, periplasmatic (r1667pp)
   L-arginine [periplasm] + Ornithine [cytosol] <=> L-arginine [cytosol] + Ornithine [periplasm]

51. ornithine transport via ABC system, periplasmatic (ORNabcpp), EC 3.6.3.21
   ATP [cytosol] + Water [cytosol] + Ornithine [periplasm] => ADP [cytosol] + proton [cytosol] + Ornithine [cytosol] + hydrogenphosphate [cytosol]

52. Ornithine diffusion extracellular to periplasm (ORNtex)
   Ornithine [extracellular space] <=> Ornithine [periplasm]

53. L-aspartate diffusion extracellular to periplasm (ASP_Ltex)
   L-aspartate [extracellular space] <=> L-aspartate [periplasm]

54. L-aspartate transport via ABC system, periplasmatic (ASPabcpp), EC 3.6.3.21
   L-aspartate [periplasm] + ATP [cytosol] + Water [cytosol] => ADP [cytosol] + L-aspartate [cytosol] + proton [cytosol] + hydrogenphosphate [cytosol]

55. L-aspartate reversible transport via proton symport, periplasmatic (ASPt2rpp)
   L-aspartate [periplasm] + proton [periplasm] <=> L-aspartate [cytosol] + proton [cytosol]

56. Aspartate transport via proton symport (2 H) irreversible, periplasmatic (ASPt2_2ipp)
   L-aspartate [periplasm] + 2 proton [periplasm] => L-aspartate [cytosol] + 2 proton [cytosol]

57. (R)-3-hydroxybutyrate diffusion extracellular to periplasm (BHBtex)
   (R)-3-hydroxybutyrate [extracellular space] <=> (R)-3-hydroxybutyrate [periplasm]

58. Transport of (R)-3-hydroxybutanoate [extraorganism-cytosol](passive), periplasmatic (BHBtppp)
   (R)-3-hydroxybutyrate [periplasm] <=> (R)-3-hydroxybutyrate [cytosol]

59. butanesulfonate diffusion extracellular to periplasm (BUTSO3tex)
   butanesulfonate [extracellular space] <=> butanesulfonate [periplasm]

60. butanesulfonate transport via ABC system, periplasmatic (BUTSO3abcpp)
   ATP [cytosol] + butanesulfonate [periplasm] + Water [cytosol] => ADP [cytosol] + butanesulfonate [cytosol] + proton [cytosol] + hydrogenphosphate [cytosol]

61. butyrate diffusion extracellular to periplasm (BUTtex)
   Butyrate [extracellular space] <=> Butyrate [periplasm]

62. Butyrate Transport via Proton Symport, Reversible, periplasmatic (BUTt2rpp)
   Butyrate [periplasm] + proton [periplasm] <=> Butyrate [cytosol] + proton [cytosol]

63. calcium(2+) diffusion extracellular to periplasm (CA2tex), EC 3.6.3.8
   calcium(2+) [extracellular space] <=> calcium(2+) [periplasm]

64. Calcium transport via proton antiport, irreversible, periplasmatic (CAt4ipp)
   calcium(2+) [periplasm] + proton [cytosol] => calcium(2+) [cytosol] + proton [periplasm]

65. Cob(I)alamin diffusion extracellular to periplasm (CBL1tex)
   Cob(I)alamin [extracellular space] <=> Cob(I)alamin [periplasm]

66. Cob(1)alamin transport via ABC system, periplasmatic (CBL1abcpp), EC 3.6.3.33
   ATP [cytosol] + Cob(I)alamin [periplasm] + Water [cytosol] => ADP [cytosol] + Cob(I)alamin [cytosol] + proton [cytosol] + hydrogenphosphate [cytosol]

67. Cob(II)alamin diffusion extracellular to periplasm (CBL2tex)
   Cob(II)alamin [extracellular space] <=> Cob(II)alamin [periplasm]

68. Cob(II)alamin transport via ABC system, periplasmatic (CBL2abcpp)
   ATP [cytosol] + Cob(II)alamin [periplasm] + Water [cytosol] => ADP [cytosol] + Cob(II)alamin [cytosol] + proton [cytosol] + hydrogenphosphate [cytosol]

69. cadmium transport out via ABC system, periplasmatic (CD2abc1pp)
   ATP [cytosol] + Cadmium [cytosol] + Water [cytosol] => ADP [cytosol] + Cadmium [periplasm] + proton [cytosol] + hydrogenphosphate [cytosol]

70. cadmium transport out via antiport, reversible, periplasmatic (CD2t6rpp)
   Cadmium [cytosol] + proton [periplasm] + potassium [periplasm] <=> Cadmium [periplasm] + proton [cytosol] + potassium [cytosol]

71. Cadmium diffusion extracellular to periplasm (CD2tex)
   Cadmium [extracellular space] <=> Cadmium [periplasm]

72. potassium transport via uniport reversible (facilitated diffusion), periplasmatic (Kt1rpp)
   potassium [periplasm] <=> potassium [cytosol]

73. potassium proton antiporter irreversible, periplasmatic (Kt3pp)
   proton [periplasm] + potassium [cytosol] => proton [cytosol] + potassium [periplasm]

74. potassium diffusion extracellular to periplasm (Ktex)
   potassium [extracellular space] <=> potassium [periplasm]

75. ZN2t4, periplasmatic (ZN2t4pp)
   proton [periplasm] + potassium [periplasm] + Zinc [cytosol] <=> proton [cytosol] + potassium [cytosol] + Zinc [periplasm]

76. Zinc diffusion extracellular to periplasm (ZN2tex)
   Zinc [extracellular space] <=> Zinc [periplasm]

77. zinc transport via ABC system, periplasmatic (ZNabcpp), EC 3.6.3.5
   ATP [cytosol] + Water [cytosol] + Zinc [periplasm] => ADP [cytosol] + proton [cytosol] + hydrogenphosphate [cytosol] + Zinc [cytosol]

78. L-cysteinylglycine diffusion extracellular to periplasm (CGLYtex)
   L-cysteinylglycine [extracellular space] <=> L-cysteinylglycine [periplasm]

79. L-cysteinylglycine transport via ABC system, periplasmatic (CGLYabcpp)
   ATP [cytosol] + L-cysteinylglycine [periplasm] + Water [cytosol] => ADP [cytosol] + L-cysteinylglycine [cytosol] + proton [cytosol] + hydrogenphosphate [cytosol]

80. Chloramphenicol diffusion extracellular to periplasm (CHLPHNCLtex)
   Chloramphenicol [extracellular space] <=> Chloramphenicol [periplasm]

81. Chloramphenicol transport, reversible, hypothetical reaction, periplasmatic (tCAPpp)
   Chloramphenicol [periplasm] <=> Chloramphenicol [cytosol]

82. Choline diffusion extracellular to periplasm (CHOLtex)
   Choline [extracellular space] <=> Choline [periplasm]

83. choline transport via proton symport, reversible, periplasmatic (CHLt2rpp)
   Choline [periplasm] + proton [periplasm] <=> Choline [cytosol] + proton [cytosol]

84. Citrate diffusion extracellular to periplasm (CITtex)
   Citrate [extracellular space] <=> Citrate [periplasm]

85. iron (III) dicitrate transport via ABC system, periplasmatic (FEDCabcpp)
   ATP [cytosol] + 2 Citrate [periplasm] + Fe3+ [periplasm] + Water [cytosol] => ADP [cytosol] + 2 Citrate [cytosol] + Fe3+ [cytosol] + proton [cytosol] + hydrogenphosphate [cytosol]

86. Chloride diffusion extracellular to periplasm (CLtex)
   Chloride [extracellular space] <=> Chloride [periplasm]

87. Major Facilitator(MFS) TCDB:2.A.1.14.6, periplasmatic (r2137pp)
   Chloride [periplasm] <=> Chloride [cytosol]

88. carbon dioxide diffusion extracellular to periplasm (CO2tex)
   Carbon dioxide [extracellular space] <=> Carbon dioxide [periplasm]

89. CO2 Transporter via Diffusion, periplasmatic (CO2tpp)
   Carbon dioxide [periplasm] <=> Carbon dioxide [cytosol]

90. Co2+ diffusion extracellular to periplasm (COBALT2tex)
   Co2+ [extracellular space] <=> Co2+ [periplasm]

91. cobalt transport in/out via permease (no H+), periplasmatic (COBALTt5pp)
   Co2+ [cytosol] <=> Co2+ [periplasm]

92. cytosine diffusion extracellular to periplasm (CSNtex)
   cytosine [extracellular space] <=> cytosine [periplasm]

93. cytosine transport in via proton symport, periplasmatic (CSNt2pp)
   cytosine [periplasm] + proton [periplasm] => cytosine [cytosol] + proton [cytosol]

94. Cu2+ diffusion extracellular to periplasm (CU2tex)
   Cu2+ [extracellular space] <=> Cu2+ [periplasm]

95. Copper transport via ABC system, periplasmatic (Cuabcpp)
   ATP [cytosol] + Cu2+ [periplasm] + Water [cytosol] => ADP [cytosol] + Cu2+ [cytosol] + proton [cytosol] + hydrogenphosphate [cytosol]

96. Copper export via ATPase, periplasmatic (Cut1pp)
   ATP [cytosol] + Cu2+ [cytosol] + Water [cytosol] => ADP [cytosol] + Cu2+ [periplasm] + proton [cytosol] + hydrogenphosphate [cytosol]

97. Cyanate diffusion extracellular to periplasm (CYNTtex)
   Cyanate [extracellular space] <=> Cyanate [periplasm]

98. Cyanate transport via proton symport, periplasmatic (CYNTt2pp)
   Cyanate [periplasm] + proton [periplasm] => Cyanate [cytosol] + proton [cytosol]

99. Clonazepam diffusion extracellular to periplasm (CZPtex)
   Clonazepam [extracellular space] <=> Clonazepam [periplasm]

100. Clonazepam transport, reversible, hypothetical reaction, periplasmatic (tCZPpp)
   Clonazepam [periplasm] <=> Clonazepam [cytosol]

101. ethanesulfonate diffusion extracellular to periplasm (ETHSO3tex)
   ethanesulfonate [extracellular space] <=> ethanesulfonate [periplasm]

102. ethanesulfonate transport via ABC system, periplasmatic (ETHSO3abcpp)
   ATP [cytosol] + ethanesulfonate [periplasm] + Water [cytosol] => ADP [cytosol] + ethanesulfonate [cytosol] + proton [cytosol] + hydrogenphosphate [cytosol]

103. ethanol diffusion extracellular to periplasm (ETOHtex)
   Ethanol [extracellular space] <=> Ethanol [periplasm]

104. ethanol reversible transport via proton symport, periplasmatic (ETOHt2rpp)
   Ethanol [periplasm] + proton [periplasm] <=> Ethanol [cytosol] + proton [cytosol]

105. Fe2+ diffusion extracellular to periplasm (FE2tex)
   Fe2+ [extracellular space] <=> Fe2+ [periplasm]

106. iron (II) transport via ABC system, periplasmatic (FE2abcpp)
   ATP [cytosol] + Fe2+ [periplasm] + Water [cytosol] => ADP [cytosol] + Fe2+ [cytosol] + proton [cytosol] + hydrogenphosphate [cytosol]

107. Fe3+ diffusion extracellular to periplasm (FE3tex)
   Fe3+ [extracellular space] <=> Fe3+ [periplasm]

108. iron (III) transport via ABC system, periplasmatic (FE3abcpp), EC 3.6.3.30
   ATP [cytosol] + Fe3+ [periplasm] + Water [cytosol] => ADP [cytosol] + Fe3+ [cytosol] + proton [cytosol] + hydrogenphosphate [cytosol]

109. Ferrichrome diffusion extracellular to periplasm (FECRMtex)
   Ferrichrome [extracellular space] <=> Ferrichrome [periplasm]

110. Ferrichrome transport via ABC module, periplasmatic (FECRMabcpp), EC 3.6.3.34
   ATP [cytosol] + Ferrichrome [periplasm] + Water [cytosol] => ADP [cytosol] + Ferrichrome [cytosol] + proton [cytosol] + hydrogenphosphate [cytosol]

111. D-Fructose diffusion extracellular to periplasm (FRUtex)
   D-Fructose [extracellular space] <=> D-Fructose [periplasm]

112. D-fructose transport via PEP:Pyr PTS, periplasmatic (FRUptspp)
   D-Fructose [periplasm] + Phosphoenolpyruvate [cytosol] => D-Fructose 1-phosphate [cytosol] + Pyruvate [cytosol]

113. Fumarate diffusion extracellular to periplasm (FUMtex)
   Fumarate [extracellular space] <=> Fumarate [periplasm]

114. Fumarate transport via proton symport (2 H), periplasmatic (FUMt2_2pp)
   Fumarate [periplasm] + 2 proton [periplasm] => Fumarate [cytosol] + 2 proton [cytosol]

115. Fumarate transport via diffusion, periplasmatic (FUMtpp)
   Fumarate [cytosol] <=> Fumarate [periplasm]

116. D-Galactonate diffusion extracellular to periplasm (GALCTN_Dtex)
   D-Galactonate [extracellular space] <=> D-Galactonate [periplasm]

117. D-galactonate transport via proton symport, reversible, periplasmatic (GALCTNt2rpp)
   D-Galactonate [periplasm] + proton [periplasm] <=> D-Galactonate [cytosol] + proton [cytosol]

118. D-Galactarate diffusion extracellular to periplasm (GALCT_Dtex)
   D-Galactarate [extracellular space] <=> D-Galactarate [periplasm]

119. galactarate transport in via proton symport, periplasmatic (GALACtpp)
   D-Galactarate [periplasm] + proton [periplasm] <=> D-Galactarate [cytosol] + proton [cytosol]

120. galactitol diffusion extracellular to periplasm (GALTtex)
   galactitol [extracellular space] <=> galactitol [periplasm]

121. Galactitol transport via PEP:Pyr PTS, periplasmatic (GALTptspp)
   galactitol [periplasm] + Phosphoenolpyruvate [cytosol] => Galactitol 1-phosphate [cytosol] + Pyruvate [cytosol]

122. D-Glucosamine diffusion extracellular to periplasm (GAMtex)
   D-Glucosamine [extracellular space] <=> D-Glucosamine [periplasm]

123. D-glucosamine transport via PEP:Pyr PTS, periplasmatic (GAMptspp)
   D-Glucosamine [periplasm] + Phosphoenolpyruvate [cytosol] => D-Glucosamine 6-phosphate [cytosol] + Pyruvate [cytosol]

124. glycolaldehyde diffusion extracellular to periplasm (GCALDtex)
   glycolaldehyde [extracellular space] <=> glycolaldehyde [periplasm]

125. Glycoaldehydye reversible transport, periplasmatic (GCALDtpp)
   glycolaldehyde [periplasm] <=> glycolaldehyde [cytosol]

126. D-gluconate diffusion extracellular to periplasm (GLCNtex)
   D-gluconate [extracellular space] <=> D-gluconate [periplasm]

127. D-glucarate(2-) diffusion extracellular to periplasm (GLCRtex)
   D-glucarate(2-) [extracellular space] <=> D-glucarate(2-) [periplasm]

128. glucarate transport in via proton symport, periplasmatic (GLCRt2pp)
   D-glucarate(2-) [periplasm] + proton [periplasm] <=> D-glucarate(2-) [cytosol] + proton [cytosol]

129. D-glucose diffusion extracellular to periplasm (GLC_Dtex)
   D-glucose [extracellular space] <=> D-glucose [periplasm]

130. D-glucose transport via PEP:Pyr PTS, periplasmatic (GLCptspp)
   D-glucose [periplasm] + Phosphoenolpyruvate [cytosol] => D-Glucose 6-phosphate [cytosol] + Pyruvate [cytosol]

131. L-glutamate diffusion extracellular to periplasm (GLU_Ltex)
   L-glutamate [extracellular space] <=> L-glutamate [periplasm]

132. L-glutamate transport via ABC system, periplasmatic (GLUabcpp), EC 3.6.3.21
   ATP [cytosol] + L-glutamate [periplasm] + Water [cytosol] => ADP [cytosol] + L-glutamate [cytosol] + proton [cytosol] + hydrogenphosphate [cytosol]

133. L-glutamate transport via proton symport, reversible, periplasmatic (GLUt2rpp)
   L-glutamate [periplasm] + proton [periplasm] <=> L-glutamate [cytosol] + proton [cytosol]

134. Na+/glutamate symport (reversible), periplasmatic (GLUt4rpp)
   L-glutamate [periplasm] + Sodium [periplasm] <=> L-glutamate [cytosol] + Sodium [cytosol]

135. Glycyl-L-asparagine diffusion extracellular to periplasm (GLYASNtex)
   Glycyl-L-asparagine [extracellular space] <=> Glycyl-L-asparagine [periplasm]

136. Glycyl-L-asparagine transport via ABC system, periplasmatic (GLYASNabcpp)
   ATP [cytosol] + Glycyl-L-asparagine [periplasm] + Water [cytosol] => ADP [cytosol] + Glycyl-L-asparagine [cytosol] + proton [cytosol] + hydrogenphosphate [cytosol]

137. Glycyl-L-aspartate diffusion extracellular to periplasm (GLYASPtex)
   Glycyl-L-aspartate [extracellular space] <=> Glycyl-L-aspartate [periplasm]

138. Glycyl-L-aspartate transport via ABC system, periplasmatic (GLYASPabcpp)
   ATP [cytosol] + Glycyl-L-aspartate [periplasm] + Water [cytosol] => ADP [cytosol] + Glycyl-L-aspartate [cytosol] + proton [cytosol] + hydrogenphosphate [cytosol]

139. glycine betaine diffusion extracellular to periplasm (GLYBtex)
   glycine betaine [extracellular space] <=> glycine betaine [periplasm]

140. Glycine betaine transport via ABC system, periplasmatic (GLYBabcpp)
   ATP [cytosol] + glycine betaine [periplasm] + Water [cytosol] => ADP [cytosol] + glycine betaine [cytosol] + proton [cytosol] + hydrogenphosphate [cytosol]

141. Glycine betaine transport via proton symport, reversible, periplasmatic (GLYBt2rpp)
   glycine betaine [periplasm] + proton [periplasm] <=> glycine betaine [cytosol] + proton [cytosol]

142. Gly-Cys diffusion extracellular to periplasm (GLYCYStex)
   Gly-Cys [extracellular space] <=> Gly-Cys [periplasm]

143. Gly-Cys ABC transporter, periplasmatic (GLYCYSabcpp)
   ATP [cytosol] + Gly-Cys [periplasm] + Water [cytosol] => ADP [cytosol] + Gly-Cys [cytosol] + proton [cytosol] + hydrogenphosphate [cytosol]

144. Glycyl-L-glutamine diffusion extracellular to periplasm (GLYGLNtex)
   Glycyl-L-glutamine [extracellular space] <=> Glycyl-L-glutamine [periplasm]

145. Glycyl-L-glutamine transport via ABC system, periplasmatic (GLYGLNabcpp)
   ATP [cytosol] + Glycyl-L-glutamine [periplasm] + Water [cytosol] => ADP [cytosol] + Glycyl-L-glutamine [cytosol] + proton [cytosol] + hydrogenphosphate [cytosol]

146. Glycyl-L-glutamate diffusion extracellular to periplasm (GLYGLUtex)
   Glycyl-L-glutamate [extracellular space] <=> Glycyl-L-glutamate [periplasm]

147. Glycyl-L-glutamate transport via ABC system, periplasmatic (GLYGLUabcpp)
   ATP [cytosol] + Glycyl-L-glutamate [periplasm] + Water [cytosol] => ADP [cytosol] + Glycyl-L-glutamate [cytosol] + proton [cytosol] + hydrogenphosphate [cytosol]

148. Glycylleucine diffusion extracellular to periplasm (GLYLEUtex)
   Glycylleucine [extracellular space] <=> Glycylleucine [periplasm]

149. Transport of Glycylleucine by the Apical Pept1 Amino Acid Transporters, periplasmatic (GLYLEUPEPT1tcpp)
   Glycylleucine [periplasm] + proton [periplasm] => Glycylleucine [cytosol] + proton [cytosol]

150. Glycyl-L-methionine diffusion extracellular to periplasm (GLYMETtex)
   Glycyl-L-methionine [extracellular space] <=> Glycyl-L-methionine [periplasm]

151. Glycyl-L-methionine transport via ABC system, periplasmatic (GLYMETabcpp)
   ATP [cytosol] + Glycyl-L-methionine [periplasm] + Water [cytosol] => ADP [cytosol] + Glycyl-L-methionine [cytosol] + proton [cytosol] + hydrogenphosphate [cytosol]

152. Glycylphenylalanine diffusion extracellular to periplasm (GLYPHEtex)
   Glycylphenylalanine [extracellular space] <=> Glycylphenylalanine [periplasm]